Path2Models BMID000000141643: Reactions with no subsystem (part 6 of 8)
Organism: Mycobacterium bovis (strain BCG / Tokyo 172 / ATCC 35737 / TMC 1019)
934 reactions and 683 genes.

- H(+) + β-D-galactofuranosyl-(1→4)-α-L-rhamnopyranosyl-(1→3)-N-acetyl-α-D-glucosaminyl-diphospho-trans,octacis-decaprenol + UDP <-> α-L-rhamnopyranosyl-(1→3)-N-acetyl-α-D-glucosaminyl-diphospho-trans,octacis-decaprenol + UDP-alpha-D-galactofuranose in the intracellular. MNXR62284_i (EC 2.4.1.-), encoded by MetaCyc_GHDN_3889_MONOMER.
- H(+) + α-L-rhamnopyranosyl-(1→3)-N-acetyl-α-D-glucosaminyl-diphospho-trans,octacis-decaprenol + dTDP <-> N-acetyl-alpha-D-glucosaminyl-1-diphospho-trans,octacis-decaprenol + dTDP-6-deoxy-beta-L-mannose in the intracellular. MNXR62283_i (EC 2.4.1.-), encoded by MetaCyc_GHDN_3327_MONOMER.
- trans,octacis-decaprenyl phosphate + UDP-N-acetyl-alpha-D-glucosamine(2-) <-> N-acetyl-alpha-D-glucosaminyl-1-diphospho-trans,octacis-decaprenol + UMP(2-) in the intracellular. UDP-N-acetyl-alpha-D-glucosamine:trans,octacis-decaprenyl-phosphate N-acetylglucosaminephosphotransferase (EC 2.7.8.35), encoded by MetaCyc_GHDN_1354_MONOMER.
- ditrans,octacis-undecaprenyl phosphate + UDP-N-acetylmuramoyl-L-alanyl-γ-D-glutamyl-L-lysyl-D-alanine <-> N-acetylmuramoyl-L-alanyl-γ-D-glutamyl-L-lysyl- D-alanyl-diphosphoundecaprenol + UMP(2-) in the intracellular. MNXR37391_i (EC 2.7.8.13), encoded by MetaCyc_GHDN_2190_MONOMER.
- H(+) + N-acetylmuramoyl-L-alanyl-D-glutamyl-L-lysyl-D-alanine-diphosphoundecaprenyl-N-acetylglucosamine + UDP <-> N-acetylmuramoyl-L-alanyl-γ-D-glutamyl-L-lysyl- D-alanyl-diphosphoundecaprenol + UDP-N-acetyl-alpha-D-glucosamine(2-) in the intracellular. MNXR62354_i (EC 2.4.1.227), encoded by MetaCyc_GHDN_2187_MONOMER.
- H(+) + N-acetylglucosamine--N-acetylmuramyl-(pentapeptide) pyrophosphoryl-decaprenol + UDP <-> N-acetylmuramoyl-pentapeptide-diphospho-decaprenol + UDP-N-acetyl-alpha-D-glucosamine(2-) in the intracellular. MNXR62270_i (EC 2.4.1.227), encoded by MetaCyc_GHDN_2187_MONOMER.
- UDP-N-acetylmuramoyl-L-alanyl-D-glutamyl-6-carboxy-L-lysyl-D-alanyl-D-alanine + trans,octacis-decaprenyl phosphate <-> N-acetylmuramoyl-pentapeptide-diphospho-decaprenol + UMP(2-) in the intracellular. MNXR62269_i (EC 2.7.8.-), encoded by MetaCyc_GHDN_2190_MONOMER.
- UDP-N-acetylmuramoyl-L-alanyl-gamma-D-glutamyl-L-lysyl-D-alanyl-D-alanine(3-) + ditrans,octacis-undecaprenyl phosphate <-> undecaprenyldiphosphonato-N-acetylmuramoyl-L-alanyl-D-gamma-glutamyl-L-lysyl-D-alanyl-D-alanine + UMP(2-) in the intracellular. MNXR36198_i (EC 2.7.8.13), encoded by MetaCyc_GHDN_2190_MONOMER.
- H(+) + trans,octacis-decaprenyl phosphate + 5-phosphoribosyl diphosphate <-> diphosphate(3-) + trans,octacis-decaprenylphospho-beta-D-ribofuranose 5-phosphate in the intracellular. RXN-11078.c (EC 2.4.2.45), encoded by MetaCyc_GHDN_3913_MONOMER.
- trans,octacis-decaprenylphospho-beta-D-ribofuranose + phosphate <-> trans,octacis-decaprenylphospho-beta-D-ribofuranose 5-phosphate + H2O in the intracellular. MNXR62287_i, no gene assigned.
- diphosphate(3-) + AMP + eicosapentaenoyl-CoA <-> CoA + all-cis-5,8,11,14,17-icosapentaenoate + ATP in the intracellular. MNXR62726_i (EC 6.2.1.3), encoded by MetaCyc_GHDN_39_MONOMER or MetaCyc_GHDN_886_MONOMER or MetaCyc_GHDN_1597_MONOMER or MetaCyc_GHDN_2639_MONOMER or MetaCyc_GHDN_3144_MONOMER or MetaCyc_GHDN_3613_MONOMER or MetaCyc_GHDN_2220_MONOMER.
- caprate + CoA + ATP <-> diphosphate(3-) + AMP + decanoyl-CoA in the intracellular. MNXR1994_i (EC 6.2.1.3), encoded by MetaCyc_GHDN_39_MONOMER or MetaCyc_GHDN_886_MONOMER or MetaCyc_GHDN_1597_MONOMER or MetaCyc_GHDN_2639_MONOMER or MetaCyc_GHDN_3144_MONOMER or MetaCyc_GHDN_3613_MONOMER.
- a 2-methyl branched 2,3,4-saturated fatty acid: + CoA + ATP <-> a 2-methyl branched 2,3,4-saturated fatty acyl-CoA: + diphosphate(3-) + AMP in the intracellular. RXN66-483, encoded by MetaCyc_GHDN_39_MONOMER or MetaCyc_GHDN_886_MONOMER or MetaCyc_GHDN_1597_MONOMER or MetaCyc_GHDN_2639_MONOMER or MetaCyc_GHDN_3144_MONOMER or MetaCyc_GHDN_3613_MONOMER.
- diphosphate(3-) + AMP + linoleoyl-CoA(4-) <-> CoA + linoleate + ATP in the intracellular. MNXR2015_i (EC 6.2.1.3), encoded by MetaCyc_GHDN_39_MONOMER or MetaCyc_GHDN_886_MONOMER or MetaCyc_GHDN_1597_MONOMER or MetaCyc_GHDN_2639_MONOMER or MetaCyc_GHDN_3144_MONOMER or MetaCyc_GHDN_3613_MONOMER or MetaCyc_GHDN_2220_MONOMER.
- diphosphate(3-) + AMP + a 3-methyl-branched 2,3,4-saturated fatty acyl-CoA <-> CoA + ATP + a 3-methyl-branched 2,3,4-saturated fatty acid in the intracellular. MNXR64141_i (EC 6.2.1.-), encoded by MetaCyc_GHDN_39_MONOMER or MetaCyc_GHDN_886_MONOMER or MetaCyc_GHDN_1597_MONOMER or MetaCyc_GHDN_2639_MONOMER or MetaCyc_GHDN_3144_MONOMER or MetaCyc_GHDN_3613_MONOMER.
- diphosphate(3-) + (Z)-15-tetracosenoyl-CoA + AMP <-> CoA + ATP + nervonate in the intracellular. MNXR55353_i (EC 6.2.1.3), encoded by MetaCyc_GHDN_39_MONOMER or MetaCyc_GHDN_886_MONOMER or MetaCyc_GHDN_1597_MONOMER or MetaCyc_GHDN_2639_MONOMER or MetaCyc_GHDN_3144_MONOMER or MetaCyc_GHDN_3613_MONOMER or MetaCyc_GHDN_2220_MONOMER.
- diphosphate(3-) + AMP + octanoyl-CoA(4-) <-> CoA + ATP + octanoate in the intracellular. MNXR2041_i (EC 6.2.1.2, 6.2.1.3), encoded by MetaCyc_GHDN_39_MONOMER or MetaCyc_GHDN_886_MONOMER or MetaCyc_GHDN_1597_MONOMER or MetaCyc_GHDN_2639_MONOMER or MetaCyc_GHDN_3144_MONOMER or MetaCyc_GHDN_3613_MONOMER.
- H2O + octanal + NAD(+) <-> 2 H(+) + NADH(2-) + octanoate in the intracellular. MNXR20704_i (EC 1.2.1.3), encoded by MetaCyc_GHDN_156_MONOMER or MetaCyc_GHDN_231_MONOMER or MetaCyc_GHDN_232_MONOMER or MetaCyc_GHDN_799_MONOMER or MetaCyc_GHDN_472_MONOMER or MetaCyc_GHDN_2908_MONOMER.
- H(+) + NADH(2-) + 5-chloro-5-deoxy-D-ribono-γ-lactone <-> 5-chloro-5-deoxy-D-ribose + NAD(+) in the intracellular. MNXR21665_i, encoded by MetaCyc_GHDN_1407_MONOMER.
- 5-chloro-5-deoxy-D-ribose + phosphate <-> 5-chloro-5-deoxyribose 1-phosphate + H2O in the intracellular. MNXR21668_i (EC 3.1.3.-), no gene assigned.
- 5'-chloro-5'-deoxyadenosine + phosphate <-> 5-chloro-5-deoxyribose 1-phosphate + adenine in the intracellular. MNXR21667_i (EC 2.4.2.1), encoded by MetaCyc_GHDN_3369_MONOMER or MetaCyc_GHDN_3389_MONOMER or MetaCyc_GHDN_3409_MONOMER.
- H2O + adenosine <-> adenine + aldehydo-D-ribose in the intracellular. MNXR20082_i (EC 3.2.2.7), encoded by MetaCyc_GHDN_3499_MONOMER.
- beta-D-ribose <-> aldehydo-D-ribose in the intracellular. MNXR24255_i, no gene assigned.
- H2O + cytidine <-> aldehydo-D-ribose + cytosine in the intracellular. MNXR5507_i (EC 3.2.2.-), no gene assigned.
- H(+) + ADP + D-ribose 5-phosphate <-> aldehydo-D-ribose + ATP in the intracellular. MNXR62118_i (EC 2.7.1.15), encoded by MetaCyc_GHDN_2476_MONOMER.
- H2O + guanosine <-> aldehydo-D-ribose + guanine in the intracellular. MNXR24172_i (EC 3.2.2.1), no gene assigned.
- H2O + uridine <-> uracil + aldehydo-D-ribose in the intracellular. MNXR6175_i (EC 3.2.2.3), encoded by MetaCyc_GHDN_3499_MONOMER.
- uracil + an AP(apurinic or apyrimidinic) site created by glycosylic bond cleavage <-> a DNA with uracil in the intracellular. MNXR24137_i (EC 3.2.2.27), encoded by MetaCyc_GHDN_3025_MONOMER.
- 5'-deoxy-5'-fluoroadenosine + phosphate <-> 5-fluoro-5-deoxy-D-ribose-1-phosphate + adenine in the intracellular. MNXR21687_i (EC 2.4.2.1), encoded by MetaCyc_GHDN_3369_MONOMER or MetaCyc_GHDN_3389_MONOMER or MetaCyc_GHDN_3409_MONOMER.
- 5-fluoro-5-deoxy-D-ribose-1-phosphate <-> 5-fluoro-5-deoxy-d-ribulose-1-phosphate in the intracellular. MNXR21688_i (EC 5.3.1.-), no gene assigned.
- fluoroacetaldehyde + glycerone phosphate <-> 5-fluoro-5-deoxy-d-ribulose-1-phosphate in the intracellular. MNXR21689_i, no gene assigned.
- H2O + NAD(+) + 3-dimethylsulfoniopropionaldehyde <-> 2 H(+) + NADH(2-) + S,S-dimethyl-beta-propiothetin in the intracellular. MNXR24001_i (EC 1.2.1.3), encoded by MetaCyc_GHDN_472_MONOMER or MetaCyc_GHDN_2908_MONOMER.
- 2 H(+) + NADH(2-) + (2-trans-6-trans)-farnesoate <-> (2E,6E)-farnesal + H2O + NAD(+) in the intracellular. MNXR62414_i (EC 1.2.1.3), encoded by MetaCyc_GHDN_472_MONOMER or MetaCyc_GHDN_2908_MONOMER.
- CoA + 3-methyl-2-oxobutanoate + NAD(+) <-> NADH(2-) + CO(2) + isobutyryl-CoA in the intracellular. 3-methyl-2-oxobutanoate:NAD+ oxidoreductase (CoA-mehtylpropanoylating) (EC 1.2.1.25), encoded by MetaCyc_GHDN_2540_MONOMER.
- 3 H(+) + 4-coumaroyl-CoA + 3 malonyl-CoA <-> 4 CoA + 2',4,4',6'-tetrahydroxychalcone + 3 CO(2) in the intracellular. MNXR62047_i (EC 2.3.1.74), encoded by MetaCyc_GHDN_1696_MONOMER or MetaCyc_GHDN_1701_MONOMER.
- H(+) + dehydroprephenate <-> CO(2) + H2O + 3-(cyclohexa-1,3-dien-1-yl)-2-oxopropanoate in the intracellular. MNXR21674_i, no gene assigned.
- AH2 + 3-(cyclohexa-1,3-dien-1-yl)-2-oxopropanoate <-> an oxidized electron acceptor + 3-[(1S)-cyclohex-3-en-1-yl)]-2-oxopropanoate in the intracellular. MNXR62455_i, no gene assigned.
- AH2 + 3-oxocholest-4,24-dien-26-oyl-CoA <-> 3-oxocholest-4-en-26-oyl-CoA + an oxidized electron acceptor in the intracellular. MNXR62671_i (EC 1.3.99.-), no gene assigned.
- 2 H(+) + 3-oxocholest-4-en-26-oate + CoA + ATP <-> diphosphate(3-) + AMP + 3-oxocholest-4-en-26-oyl-CoA in the intracellular. MNXR62670_i (EC 6.2.1.3), encoded by MetaCyc_GHDN_39_MONOMER or MetaCyc_GHDN_886_MONOMER or MetaCyc_GHDN_1597_MONOMER or MetaCyc_GHDN_2639_MONOMER or MetaCyc_GHDN_3144_MONOMER or MetaCyc_GHDN_3613_MONOMER or MetaCyc_GHDN_2220_MONOMER.
- diphosphate(3-) + AMP + a straight chain 2,3,4-saturated fatty acyl CoA <-> CoA + ATP + a straight chain 2,3,4-saturated fatty acid in the intracellular. MNXR64149_i (EC 6.2.1.-), encoded by MetaCyc_GHDN_39_MONOMER or MetaCyc_GHDN_886_MONOMER or MetaCyc_GHDN_1597_MONOMER or MetaCyc_GHDN_2639_MONOMER or MetaCyc_GHDN_3144_MONOMER or MetaCyc_GHDN_3613_MONOMER.
- H2O + fatty aldehyde + NAD(+) <-> 2 H(+) + NADH(2-) + a straight chain 2,3,4-saturated fatty acid in the intracellular. MNXR64148_i (EC 1.2.1.-), no gene assigned.
- phytenate: C20H37O2 + ATP + CoA <-> phytenoyl-CoA: C41H68N7O17P3S + AMP + diphosphate(3-) in the intracellular. RXN66-480, encoded by MetaCyc_GHDN_39_MONOMER or MetaCyc_GHDN_886_MONOMER or MetaCyc_GHDN_1597_MONOMER or MetaCyc_GHDN_2639_MONOMER or MetaCyc_GHDN_3144_MONOMER or MetaCyc_GHDN_3613_MONOMER or MetaCyc_GHDN_2220_MONOMER.
- pristanate + CoA + ATP <-> pristanoyl-CoA + diphosphate(3-) + AMP in the intracellular. RXN66-484, encoded by MetaCyc_GHDN_39_MONOMER or MetaCyc_GHDN_886_MONOMER or MetaCyc_GHDN_1597_MONOMER or MetaCyc_GHDN_2639_MONOMER or MetaCyc_GHDN_3144_MONOMER or MetaCyc_GHDN_3613_MONOMER.
- Dimethylallyl diphosphate + polynucleotide <-> diphosphate(3-) + a tRNA containing N6-dimethylallyladenosine in the intracellular. MNXR63935_i (EC 2.5.1.75), encoded by MetaCyc_GHDN_2768_MONOMER.
- diphosphate(3-) + AMP + 3-[(3aS,4S,7aS)-7a-methyl-1,5-dioxo-octahydro-1H-inden-4-yl]propanoyl-CoA <-> CoA + ATP + 9,17-dioxo-1,2,3,4,10,19-hexanorandrostan-5-oate in the intracellular. MNXR22341_i (EC 6.2.1.3), encoded by MetaCyc_GHDN_39_MONOMER or MetaCyc_GHDN_886_MONOMER or MetaCyc_GHDN_1597_MONOMER or MetaCyc_GHDN_2639_MONOMER or MetaCyc_GHDN_3144_MONOMER or MetaCyc_GHDN_3613_MONOMER or MetaCyc_GHDN_2220_MONOMER.
- diphosphate(3-) + a uridylylated PII protein <-> a PII protein + UTP (3-) in the intracellular. MNXR24870_i (EC 2.7.7.59), encoded by MetaCyc_GHDN_2967_MONOMER.
- H2O + an oxidized flavodoxin + dUTP(3-) <-> UTP (3-) + a reduced flavodoxin in the intracellular. MNXR24364_i, no gene assigned.
- H2O + dCTP(3-) + an oxidized flavodoxin <-> a reduced flavodoxin + CTP(3-) in the intracellular. MNXR24363_i, no gene assigned.
- H(+) + a 1,2-diacylglycerol-3-phosphate + CTP(3-) <-> diphosphate(3-) + a CDP-2,3,4-saturated-diacylglycerol in the intracellular. MNXR63932_i (EC 2.7.7.41), encoded by MetaCyc_GHDN_2930_MONOMER.
- acetate + ATP + a [citrate-lyase] (thiol form) <-> diphosphate(3-) + AMP + a [citrate-lyase] (acetyl form) in the intracellular. MNXR20224_i (EC 6.2.1.22), no gene assigned.
- S-acetylphosphopantotheine(2-) + a [citrate-lyase] (thiol form) <-> D-pantetheine 4'-phosphate + a [citrate-lyase] (acetyl form) in the intracellular. MNXR19391_i (EC 2.3.1.49), no gene assigned.
- 6 H2O + a [citrate-lyase] (acetyl form) <-> 6 acetate + a [citrate-lyase] (thiol form) in the intracellular. MNXR20227_i (EC 3.1.2.16), no gene assigned.
- citrate + a [citrate-lyase] (acetyl form) <-> a [citrate-lyase] (citryl form) + acetate in the intracellular. MNXR20229_i (EC 2.8.3.10), encoded by MetaCyc_GHDN_2542_MONOMER.
- oxaloacetate + a [citrate-lyase] (acetyl form) <-> a [citrate-lyase] (citryl form) in the intracellular. MNXR20228_i (EC 4.1.3.34), encoded by MetaCyc_GHDN_2542_MONOMER.
- 2 H(+) + acetate + L-selenocysteine zwitterion <-> H(+) + O-acetyl-L-serine zwitterion + hydrogen selenide in the intracellular. O3-Acetyl-L-serine acetate-lyase (adding hydrogen sulfide) (EC 2.5.1.47), encoded by MetaCyc_GHDN_882_MONOMER or MetaCyc_GHDN_1392_MONOMER or MetaCyc_GHDN_2376_MONOMER.
- H(+) + MoO2-molybdopterin cofactor + GTP <-> diphosphate(3-) + Mo(VI)-molybdopterin guanine dinucleotide in the intracellular. MNXR63860_i (EC 2.7.7.77), encoded by MetaCyc_GHDN_2494_MONOMER.
- 2 Geranylgeranyl diphosphate <-> 2 diphosphate(3-) + all-trans-phytoene in the intracellular. geranylgeranyl-diphosphate:geranylgeranyl-diphosphate geranylgeranyltransferase (EC 2.5.1.-, 2.5.1.99), encoded by MetaCyc_GHDN_3504_MONOMER.
- diphosphate(3-) + AMP + deoxyribonucleotide <-> deoxyribonucleotide + ATP + (deoxynucleotides)(m) in the intracellular. MNXR61937_i (EC 6.5.1.1), encoded by MetaCyc_GHDN_975_MONOMER or MetaCyc_GHDN_3116_MONOMER or MetaCyc_GHDN_3833_MONOMER.
- DNA + NAD(+) + (deoxynucleotides)(m) <-> AMP + beta-nicotinamide D-ribonucleotide + (deoxynucleotides)(m) in the intracellular. MNXR61938_i (EC 6.5.1.2), encoded by MetaCyc_GHDN_3066_MONOMER.
- 2 trans,trans,cis-Geranylgeranyl diphosphate <-> 2 diphosphate(3-) + 15-cis-phytoene in the intracellular. MNXR62927_i (EC 2.5.1.32), encoded by MetaCyc_GHDN_3504_MONOMER.
- 2'-deoxyribonucleoside triphosphate + DNA <-> diphosphate(3-) + DNA in the intracellular. Deoxynucleoside triphosphate:DNA deoxynucleotidyltransferase (EC 2.7.7.31, 2.7.7.49, 2.7.7.7), encoded by MetaCyc_GHDN_2_MONOMER or MetaCyc_GHDN_1585_MONOMER or MetaCyc_GHDN_1595_MONOMER or MetaCyc_GHDN_1664_MONOMER or MetaCyc_GHDN_3110_MONOMER or MetaCyc_GHDN_3479_MONOMER or MetaCyc_GHDN_3741_MONOMER or MetaCyc_GHDN_3812_MONOMER or MetaCyc_GHDN_3822_MONOMER.
- DNA + 2,6-diamino-5-formamido-4-hydroxypyrimidine <-> a DNA containing ring-opened 7-methylguanine + H2O in the intracellular. MNXR36914_i (EC 3.2.2.23), encoded by MetaCyc_GHDN_981_MONOMER or MetaCyc_GHDN_2974_MONOMER.
- H2O + a RNA-DNA hybrid <-> DNA + a nucleoside monophosphate in the intracellular. MNXR61655_i (EC 3.1.26.4), encoded by MetaCyc_GHDN_2264_MONOMER or MetaCyc_GHDN_2951_MONOMER.
- a tRNA precursor with a 5' extension and a short 3' extension <-> a tRNA precursor with a 5' extension + a nucleoside monophosphate in the intracellular. MNXR38001_i (EC 3.1.13.5), no gene assigned.
- a tRNA precursor with a 5' extension <-> a single-stranded RNA + an uncharged tRNA in the intracellular. MNXR24308_i (EC 3.1.26.5), encoded by MetaCyc_GHDN_4026_MONOMER.
- a tRNA precursor with a 5' extension and a short 3' extension <-> a single-stranded RNA + a tRNA precursor with a short 3' extension in the intracellular. MNXR19665_i (EC 3.1.26.5), encoded by MetaCyc_GHDN_4026_MONOMER.
- RNase III mRNA processing substrate <-> RNase III processing product mRNA + 2 a single-stranded RNA in the intracellular. MNXR19663_i (EC 3.1.26.3), encoded by MetaCyc_GHDN_2975_MONOMER.
- RNase E mRNA processing substrate <-> RNase E processing product mRNA + a single-stranded RNA in the intracellular. MNXR24321_i (EC 3.1.26.12), encoded by MetaCyc_GHDN_2485_MONOMER.
- RNase E degradation substrate mRNA <-> a single-stranded RNA in the intracellular. MNXR19661_i (EC 3.1.26.12), encoded by MetaCyc_GHDN_2485_MONOMER.
- 5S rRNA + 2 a single-stranded RNA <-> 9S rRNA in the intracellular. MNXR24322_i (EC 3.1.26.12), encoded by MetaCyc_GHDN_2485_MONOMER.
- RNase G degradation substrate mRNA <-> 2 a single-stranded RNA in the intracellular. MNXR24323_i (EC 3.1.26.12), encoded by MetaCyc_GHDN_2485_MONOMER.
- a tRNA precursor with a short 3' extension <-> an uncharged tRNA + a nucleoside monophosphate in the intracellular. MNXR38002_i (EC 3.1.13.5), no gene assigned.
- ribonucleoside diphosphate + an uncharged tRNA <-> a tRNA precursor with a short 3' extension + phosphate in the intracellular. MNXR38000_i (EC 2.7.7.56), encoded by MetaCyc_GHDN_1396_MONOMER.
- a tRNA precursor with a 5' extension and a long 3' trailer <-> a tRNA precursor with a 5' extension + a nucleoside monophosphate in the intracellular. MNXR37944_i (EC 3.1.13.1), no gene assigned.
- ribonucleoside diphosphate + a tRNA precursor with a 5' extension <-> a tRNA precursor with a 5' extension and a short 3' extension + phosphate in the intracellular. MNXR37999_i (EC 2.7.7.56), encoded by MetaCyc_GHDN_1396_MONOMER.
- a tRNA precursor with a 5' extension and a long 3' trailer <-> a tRNA precursor with a 5' extension and a short 3' extension + a nucleoside monophosphate in the intracellular. MNXR37998_i (EC 3.1.13.1), encoded by MetaCyc_GHDN_2828_MONOMER.
- a polycistronic tRNA precursor <-> a tRNA precursor with a 5' extension and a short 3' extension + a polycistronic tRNA precursor in the intracellular. MNXR24313_i (EC 3.1.26.12), encoded by MetaCyc_GHDN_2485_MONOMER.
- a polycistronic tRNA precursor <-> a polycistronic tRNA precursor + a tRNA precursor with a 5' extension and a long 3' trailer in the intracellular. MNXR24306_i (EC 3.1.26.12), encoded by MetaCyc_GHDN_2485_MONOMER.
- H2O + oligonucleotide <-> a nucleoside monophosphate in the intracellular. MNXR61639_i (EC 3.1.13.3), encoded by MetaCyc_GHDN_2555_MONOMER.
- H2O + single-stranded DNA <-> a single-stranded oligodeoxyribonucleotide + a nucleoside monophosphate in the intracellular. MNXR61637_i (EC 3.1.11.6), encoded by MetaCyc_GHDN_1156_MONOMER or MetaCyc_GHDN_1157_MONOMER.
- DNA <-> DNA + a nucleoside monophosphate in the intracellular. MNXR36846_i (EC 3.1.11.2), encoded by MetaCyc_GHDN_440_MONOMER.
- H2O + ribonucleoside triphosphate <-> H(+) + diphosphate(3-) + a nucleoside monophosphate in the intracellular. MNXR36946_i (EC 3.6.1.19), encoded by MetaCyc_GHDN_1065_MONOMER.
- H(+) + ATP + salicylate <-> diphosphate(3-) + salicylate-adenylate in the intracellular. MNXR21232_i, encoded by MetaCyc_GHDN_2419_MONOMER.
- a biotinylated [BCCP monomer] + diphosphate(3-) + AMP <-> a [biotin-carboxyl-carrier protein monomer] + ATP + biotin in the intracellular. MNXR20176_i (EC 6.3.4.15), encoded by MetaCyc_GHDN_3341_MONOMER.
- thioredoxin + biotinate sulfoxide <-> thioredoxin disulfide + H2O + biotin in the intracellular. MNXR63936_i (EC 1.-.-.-), encoded by MetaCyc_GHDN_1499_MONOMER.
- thioredoxin <-> thioredoxin disulfide + 2 e(-) in the intracellular. MNXR64198_i, no gene assigned.
- H(+) + thioredoxin disulfide + HSO(3)(-) + hydrogen sulfide <-> thioredoxin + trioxidosulfanidosulfate(1-) in the intracellular. MNXR63944_i (EC 2.8.1.-), encoded by MetaCyc_GHDN_2327_MONOMER.
- thioredoxin + ribonucleoside diphosphate <-> thioredoxin disulfide + H2O + 2'-deoxyribonucleoside diphosphate in the intracellular. 2'-Deoxyribonucleoside diphosphate:oxidized-thioredoxin 2'-oxidoreductase (EC 1.17.4.1), encoded by MetaCyc_GHDN_590_MONOMER or MetaCyc_GHDN_242_MONOMER or MetaCyc_GHDN_2014_MONOMER or MetaCyc_GHDN_3101_MONOMER or MetaCyc_GHDN_3104_MONOMER.
- H(+) + 2 phosphate <-> diphosphate(3-) + H2O in the intracellular. diphosphate phosphohydrolase (EC 3.6.1.1), encoded by MetaCyc_GHDN_3724_MONOMER.
- H(+) + canavaninosuccinate + diphosphate(3-) + AMP <-> O-ureidohomoserine + ATP + L-aspartate(1-) in the intracellular. MNXR20784_i (EC 6.3.4.5), encoded by MetaCyc_GHDN_1694_MONOMER.
- an L-amino acid + L-aspartate(1-) <-> a dipetide with aspartate at N-terminal + H2O in the intracellular. MNXR36924_i (EC 3.4.13.21), encoded by MetaCyc_GHDN_2125_MONOMER.
- 2 H(+) + 2-Methyl-4-amino-5-hydroxymethylpyrimidine diphosphate + 2-(2-carboxy-4-methylthiazol-5-yl)ethyl phosphate <-> diphosphate(3-) + CO(2) + thiamine(1+) monophosphate(2-) in the intracellular. MNXR62640_i (EC 2.5.1.3), encoded by MetaCyc_GHDN_427_MONOMER.
- CoA + oxidized ferredoxin + 5-chloro-4-hydroxy-2-oxopentanoate <-> 4-chloro-3-hydroxybutyryl-CoA + CO(2) + reduced ferredoxin in the intracellular. MNXR62453_i (EC 4.1.1.-), no gene assigned.
- 4-chloro-3-hydroxybutyryl-CoA <-> 4-chloro-crotonyl-CoA + H2O in the intracellular. MNXR21671_i (EC 4.2.1.-), encoded by MetaCyc_GHDN_137_MONOMER.
- 8 CoA + 8 CO(2) + octaketide <-> a polyketide synthase containing an [acp] domain + 8 malonyl-CoA in the intracellular. MNXR63992_i (EC 2.3.1.-), no gene assigned.
- a C87-trans-keto-mycolate-[pks13-c-ppb] + D-mannopyranosyl-1-phosphoheptaprenol <-> 6-O-trans-keto-mycolyl-β-D-mannopyranosyl-1-phosphoheptaprenol + a polyketide synthase containing an [acp] domain in the intracellular. MNXR24483_i, no gene assigned.
- 6-O-trans-keto-mycolyl-β-D-mannopyranosyl-1-phosphoheptaprenol + alpha,alpha-trehalose 6-phosphate(2-) <-> 6-O-trans-keto-mycolyl-trehalose-6-phosphate + D-mannopyranosyl-1-phosphoheptaprenol in the intracellular. MNXR24574_i, no gene assigned.
- trehalose-trans-keto-mono-mycolate + phosphate <-> 6-O-trans-keto-mycolyl-trehalose-6-phosphate + H2O in the intracellular. MNXR24436_i (EC 3.1.3.12), encoded by MetaCyc_GHDN_3481_MONOMER.
- 6-O-cis-keto-mycolyl-β-D-mannopyranosyl-1-phosphoheptaprenol + alpha,alpha-trehalose 6-phosphate(2-) <-> 6-O-cis-keto-mycolyl-trehalose-6-phosphate + D-mannopyranosyl-1-phosphoheptaprenol in the intracellular. MNXR24573_i, no gene assigned.
- trehalose-cis-keto-mono-mycolate + phosphate <-> 6-O-cis-keto-mycolyl-trehalose-6-phosphate + H2O in the intracellular. MNXR24435_i (EC 3.1.3.12), encoded by MetaCyc_GHDN_3481_MONOMER.
- 6-O-trans-methoxy-mycolyl-β-D-mannopyranosyl-1-phosphoheptaprenol + alpha,alpha-trehalose 6-phosphate(2-) <-> 6-O-trans-methoxy-mycolyl-trehalose-6-phosphate + D-mannopyranosyl-1-phosphoheptaprenol in the intracellular. MNXR24572_i, no gene assigned.
- trehalose-trans-methoxy-mono-mycolate + phosphate <-> 6-O-trans-methoxy-mycolyl-trehalose-6-phosphate + H2O in the intracellular. MNXR24434_i (EC 3.1.3.12), encoded by MetaCyc_GHDN_3481_MONOMER.
- 6-O-cis-methoxy-mycolyl-β-D-mannopyranosyl-1-phosphoheptaprenol + alpha,alpha-trehalose 6-phosphate(2-) <-> 6-O-cis-methoxy-mycolyl-trehalose-6-phosphate + D-mannopyranosyl-1-phosphoheptaprenol in the intracellular. MNXR24571_i, no gene assigned.
- trehalose-cis-methoxy-mono-mycolate + phosphate <-> 6-O-cis-methoxy-mycolyl-trehalose-6-phosphate + H2O in the intracellular. MNXR24433_i (EC 3.1.3.12), encoded by MetaCyc_GHDN_3481_MONOMER.
- 6-O-mycolyl-trehalose-6-phosphate + D-mannopyranosyl-1-phosphoheptaprenol <-> 6-O-mycolyl-β-D-mannopyranosyl-1-phosphoheptaprenol + alpha,alpha-trehalose 6-phosphate(2-) in the intracellular. MNXR24570_i, no gene assigned.
- a C78-α-mycolate-[pks13-c-ppb] + D-mannopyranosyl-1-phosphoheptaprenol <-> 6-O-mycolyl-β-D-mannopyranosyl-1-phosphoheptaprenol + a polyketide synthase containing an [acp] domain in the intracellular. MNXR24479_i, no gene assigned.
- a C86-cis-keto-mycolate-[pks13-c-ppb] + D-mannopyranosyl-1-phosphoheptaprenol <-> 6-O-cis-keto-mycolyl-β-D-mannopyranosyl-1-phosphoheptaprenol + a polyketide synthase containing an [acp] domain in the intracellular. MNXR24482_i, no gene assigned.
- a C86-trans-methoxy-mycolate-[pks13-c-ppb] + D-mannopyranosyl-1-phosphoheptaprenol <-> 6-O-trans-methoxy-mycolyl-β-D-mannopyranosyl-1-phosphoheptaprenol + a polyketide synthase containing an [acp] domain in the intracellular. MNXR24481_i, no gene assigned.
- a C85-cis-methoxy-mycolate-[pks13-c-ppb] + D-mannopyranosyl-1-phosphoheptaprenol <-> 6-O-cis-methoxy-mycolyl-β-D-mannopyranosyl-1-phosphoheptaprenol + a polyketide synthase containing an [acp] domain in the intracellular. MNXR24480_i, no gene assigned.
- H(+) + alpha-D-glucose 6-phosphate(2-) + GDP-D-glucose <-> H(+) + GDP(2-) + alpha,alpha-trehalose 6-phosphate(2-) in the intracellular. MNXR61575_i (EC 2.4.1.36), no gene assigned.
- H(+) + guanosine 3',5'-bis(diphosphate) + AMP <-> ATP + GDP(2-) in the intracellular. MNXR55552_i (EC 2.7.6.5), encoded by MetaCyc_GHDN_2632_MONOMER.
- H2O + dGDP + an oxidized NrdH glutaredoxin-like protein <-> GDP(2-) + a reduced NrdH glutaredoxin-like protein in the intracellular. MNXR63988_i (EC 1.17.4.-), no gene assigned.
- H2O + dADP + an oxidized NrdH glutaredoxin-like protein <-> ADP + a reduced NrdH glutaredoxin-like protein in the intracellular. MNXR63987_i (EC 1.17.4.-), no gene assigned.
- CDP + an oxidized NrdH glutaredoxin-like protein <-> H2O + dCDP + a reduced NrdH glutaredoxin-like protein in the intracellular. MNXR62119_i (EC 1.17.4.-), no gene assigned.
- UDP + a reduced NrdH glutaredoxin-like protein <-> H2O + dUDP + an oxidized NrdH glutaredoxin-like protein in the intracellular. MNXR63986_i (EC 1.17.4.-), no gene assigned.
- H(+) + (S)-lactate + GTP <-> H(+) + (2S)-2-phospholactate + GDP(2-) in the intracellular. MNXR54908_i, no gene assigned.
- H(+) + 2-O-(alpha-D-glucopyranosyl)-3-O-phospho-D-glycerate + GDP-alpha-D-mannose <-> H(+) + GDP(2-) + 2-[2-O-(α-D-mannopyranosyl)-α-D-glucopyranosyl]-3-phospho-D-glycerate in the intracellular. MNXR62520_i (EC 2.4.1.270), no gene assigned.
- H2O + 2-[2-O-(α-D-mannopyranosyl)-α-D-glucopyranosyl]-3-phospho-D-glycerate <-> 2-[2-O-(α-D-mannopyranosyl)-α-D-glucopyranosyl]-D-glycerate + phosphate in the intracellular. MNXR37496_i (EC 3.1.3.-), no gene assigned.
- H(+) + alpha,alpha-trehalose 6-phosphate(2-) + ADP <-> alpha-D-glucose 6-phosphate(2-) + ADP-D-glucose in the intracellular. MNXR22870_i (EC 2.4.1.-), no gene assigned.
- S-adenosyl-L-homocysteine + malonyl-CoA methyl ester <-> S-adenosyl-L-methionine + malonyl-CoA in the intracellular. MNXR62389_i (EC 2.1.1.197), no gene assigned.
- H(+) + a guaiacol + S-adenosyl-L-homocysteine <-> L-leucine zwitterion + S-adenosyl-L-methionine in the intracellular. MNXR61896_i (EC 2.1.1.6), encoded by MetaCyc_GHDN_1738_MONOMER.
- H(+) + 3-O-methyldopa + S-adenosyl-L-homocysteine <-> S-adenosyl-L-methionine + L-dopa zwitterion in the intracellular. MNXR21073_i (EC 2.1.1.6), no gene assigned.
- H(+) + 3-methoxy-5-hydroxytoluene + S-adenosyl-L-homocysteine <-> S-adenosyl-L-methionine + orcinol in the intracellular. MNXR23570_i (EC 2.1.1.6), encoded by MetaCyc_GHDN_1738_MONOMER.
- 5'-chloro-5'-deoxyadenosine + L-methionine zwitterion <-> S-adenosyl-L-methionine + Cl(-) in the intracellular. S-adenosyl-L-methionine:chloride adenosyltransferase (EC 2.5.1.94), no gene assigned.
- H(+) + S-adenosyl-L-homocysteine + tRNA containing 5-methylaminomethyl-2-thiouridylate <-> S-adenosyl-L-methionine + a tRNA containing 5-aminomethyl-2-thiouridine in the intracellular. S-adenosyl-L-methionine:tRNA 5-methylaminomethyl-2-thiouridine methyltransferase (EC 2.1.1.61), encoded by MetaCyc_GHDN_3076_MONOMER.